Path2Models BMID000000142491: Pentose and glucuronate interconversions
Organism: Streptococcus pneumoniae SPNA45
8 reactions and 8 genes.
The model assigns no subsystems; reactions are grouped by the KEGG pathway of their KEGG reaction, so a group may be only a fragment of its pathway. Arrows are two-way because the pipeline did not curate directions.

reaction | equation | compartment | EC | gene rule | PMID
3-dehydro-L-gulonate-6-phosphate carboxy-lyase | H(+) + 3-dehydro-L-gulonate 6-phosphate <=> L-xylulose 5-phosphate(2-) + CO(2) | intracellular | 4.1.1.85 | SPNA45_00186 | -
L-ribulose-5-phosphate 3-epimerase | L-xylulose 5-phosphate(2-) <=> L-ribulose 5-phosphate(2-) | intracellular | 5.-.-.-, 5.1.3.1, 5.1.3.22 | SPNA45_00187 | -
L-ribulose-5-phosphate 4-epimerase | D-xylulose 5-phosphate(2-) <=> L-ribulose 5-phosphate(2-) | intracellular | 5.1.3.4 | SPNA45_00188 | -
D-Ribitol-5-phosphate:NADP+ 2-oxidoreductase | H(+) + D-ribulose 5-phosphate(2-) + NADPH <=> D-ribitol 5-phosphate(2-) + NADP(+) | intracellular | 1.1.1.137 | SPNA45_00914 | -
D-Ribitol-5-phosphate:NAD+ 2-oxidoreductase | H(+) + NADH(2-) + D-ribulose 5-phosphate(2-) <=> D-ribitol 5-phosphate(2-) + NAD(+) | intracellular | 1.1.1.137 | SPNA45_00914 | -
UDP-glucose:NAD+ 6-oxidoreductase | H2O + UDP-D-glucose(2-) + 2 NAD(+) <=> 3 H(+) + 2 NADH(2-) + UDP-alpha-D-glucuronate(3-) | intracellular | 1.1.1.22 | SPNA45_01687 or SPNA45_01890 | -
UTP:alpha-D-glucose-1-phosphate uridylyltransferase | H(+) + diphosphate(3-) + UDP-D-glucose(2-) <=> H(+) + UTP (3-) + alpha-D-glucose 1-phosphate(2-) | intracellular | 2.7.7.9 | SPNA45_00118 | -
ATP:L-xylulose 1-phosphotransferase | ATP + L-Xylulose <=> ADP + L-Xylulose 1-phosphate | intracellular | 2.7.1.5 | SPNA45_02020 | -